Path2Models BMID000000140403: Selenocompound metabolism
Organism: Clostridium sp. BNL1100
8 reactions and 15 genes.
The model assigns no subsystems; reactions are grouped by the KEGG pathway of their KEGG reaction, so a group may be only a fragment of its pathway. Arrows are two-way because the pipeline did not curate directions.

1. Hydrogen selenide:NADP+ oxidoreductase, EC 1.8.1.2, 1.8.1.9
   2 H(+) + 3 H2O + 3 NADP(+) + hydrogen selenide ⇌ 5 H(+) + selenous acid + 3 NADPH  (intracellular)
   Genes: Clo1100_0388 or Clo1100_1947 or Clo1100_2103

2. R09367
   H(+) + selenous acid + 4 glutathione ⇌ glutathione disulfide(2-) + 3 H2O + selenodiglutathione(2-)  (intracellular)

3. ATP:selenate adenylyltransferase, EC 2.7.7.4
   2 H(+) + selenic acid + ATP ⇌ 2 H(+) + diphosphate(3-) + adenosine 5'-phosphoselenate  (intracellular)
   Genes: Clo1100_1949 or Clo1100_1950 or MetaCyc_GJVM_1947_MONOMER

4. Selenomethionine:tRNAMet ligase (AMP-forming), EC 6.1.1.10
   diphosphate(3-) + AMP + Sem-tRNA(Met) ⇌ L-selenomethionine + ATP + tRNA(Met)  (intracellular)
   Genes: Clo1100_0216 or Clo1100_2997

5. 5-methyltetrahydropteroyltri-L-glutamate:L-selenohomocysteine Se-methyltransferase, EC 2.1.1.13, 2.1.1.14
   5 H(+) + L-selenomethionine + tetrahydropteroyltri-L-glutamate(4-) ⇌ 5 H(+) + selenohomocysteine + 5-methyltetrahydropteroyltri-L-glutamate(4-)  (intracellular)
   Genes: Clo1100_0739 or Clo1100_2194

6. Selenocystathionine L-homocysteine-lyase (deaminating), EC 4.4.1.8
   2 H(+) + NH4(+) + pyruvate + selenohomocysteine ⇌ 2 H(+) + L-selenocystathionine + H2O  (intracellular)
   Genes: Clo1100_1799 or Clo1100_3839 or MetaCyc_GJVM_1655_MONOMER or MetaCyc_GJVM_1797_MONOMER

7. methaneselenol:NADP+ oxidoreductase, EC 1.8.1.9
   2 H2O + 2 NADP(+) + methylselenol ⇌ 2 H(+) + Methylselenic acid + 2 NADPH  (intracellular)
   Genes: Clo1100_0388 or Clo1100_1947 or Clo1100_2103

8. L-selenocysteine selenide-lyase (L-alanine-forming), EC 4.4.1.16
   H(+) + L-alanine zwitterion + an oxidized electron acceptor + hydrogen selenide ⇌ AH2 + L-selenocysteine zwitterion  (intracellular)
   Genes: MetaCyc_GJVM_2852_MONOMER